AGORA2 Staphylococcus aureus M1229: Purine synthesis
Organism: Staphylococcus aureus M1229
11 reactions and 12 genes.

- N6-(1,2-Dicarboxyethyl)-AMP ⇌ AMP + Fumarate in the cytosol. adenylsuccinate lyase (EC 4.3.2.2), encoded by U7A_RS09155.
- (S)-2-[5-Amino-1-(5-phospho-D-ribosyl)imidazole-4-carboxamido]succinate ⇌ 5-Amino-1-(5-Phospho-D-ribosyl)imidazole-4-carboxamide + Fumarate in the cytosol. adenylosuccinate lyase (EC 4.3.2.2), encoded by U7A_RS09155.
- 10-Formyltetrahydrofolate + 5-Amino-1-(5-Phospho-D-ribosyl)imidazole-4-carboxamide ⇌ 5-Formamido-1-(5-phospho-D-ribosyl)imidazole-4-carboxamide + 5,6,7,8-Tetrahydrofolate in the cytosol. Phosphoribosylaminoimidazolecarboxamide Formyltransferase (EC 2.1.2.3), encoded by 1158478.3.159_12.peg.
- H2O + IMP ⇌ 5-Formamido-1-(5-phospho-D-ribosyl)imidazole-4-carboxamide in the cytosol. IMP Cyclohydrolase (EC 2.1.2.3, 3.5.4.10), encoded by 1158478.3.159_12.peg.
- L-glutamine + H2O + 5-Phospho-alpha-D-ribose 1-diphosphate → L-glutamate + Diphosphate + 5-Phospho-beta-D-ribosylamine in the cytosol. Glutamine Phosphoribosyldiphosphate Amidotransferase (EC 2.4.2.14), encoded by 1158478.3.156.peg.
- ATP + Glycine + 5-Phospho-beta-D-ribosylamine → ADP + N1-(5-Phospho-D-ribosyl)glycinamide + H+ + phosphate in the cytosol. phosphoribosylglycinamide synthetase (EC 6.3.4.13), encoded by 1158478.3.160.peg.
- 10-Formyltetrahydrofolate + N1-(5-Phospho-D-ribosyl)glycinamide → N2-Formyl-N1-(5-phospho-D-ribosyl)glycinamide + H+ + 5,6,7,8-Tetrahydrofolate in the cytosol. phosphoribosylglycinamide formyltransferase, irreversible (EC 2.1.2.2), encoded by 1158478.3.158_3.peg.
- ATP + N2-Formyl-N1-(5-phospho-D-ribosyl)glycinamide + L-glutamine + H2O → ADP + 2-(Formamido)-N1-(5-phospho-D-ribosyl)acetamidine + L-glutamate + H+ + phosphate in the cytosol. Phosphoribosylformylglycinamidine Synthase (EC 6.3.5.3), encoded by 1158478.3.153_7.peg or 1158478.3.154_6.peg or 1158478.3.155_5.peg.
- ATP + 2-(Formamido)-N1-(5-phospho-D-ribosyl)acetamidine → ADP + 5-amino-1-(5-phospho-D-ribosyl)imidazole + 2 H+ + phosphate in the cytosol. phosphoribosylaminoimidazole synthase (EC 6.3.3.1), encoded by 1158478.3.157_8.peg.
- 5-amino-1-(5-phospho-D-ribosyl)imidazole + ATP + Bicarbonate → 5-amino-1-(5-phospho-D-ribosyl)imidazole-4-carboxylate + ADP + H+ + phosphate in the cytosol. Phosphoribosylaminoimidazole carboxylase (EC 4.1.1.21), encoded by 1158478.3.150_22.peg or 1158478.3.151_15.peg.
- 5-amino-1-(5-phospho-D-ribosyl)imidazole-4-carboxylate + L-aspartate + ATP → (S)-2-[5-Amino-1-(5-phospho-D-ribosyl)imidazole-4-carboxamido]succinate + ADP + H+ + phosphate in the cytosol. phosphoribosylaminoimidazolesuccinocarboxamide synthase (EC 6.3.2.6), encoded by 1158478.3.152_10.peg.

Genes: U7A_RS09155, 1158478.3.159_12.peg, 1158478.3.150_22.peg, 1158478.3.151_15.peg, 1158478.3.158_3.peg, 1158478.3.156.peg, 1158478.3.160.peg, 1158478.3.157_8.peg, 1158478.3.152_10.peg, 1158478.3.153_7.peg, 1158478.3.154_6.peg, 1158478.3.155_5.peg